Organism: Homo sapiens

## Associated metabolites
PC(DiMe(13,5)/20:4(5Z,8Z,11Z,14Z)-OH(20)); PC(DiMe(13,5)/20:4(6E,8Z,11Z,13E)-2OH(5S,15S)); PC(DiMe(13,5)/20:4(6E,8Z,11Z,14Z)+=O(5)); PC(DiMe(13,5)/20:4(6E,8Z,11Z,14Z)-OH(5S)); PC(DiMe(13,5)/20:4(6Z,8E,10E,14Z)-2OH(5S,12R)); PC(DiMe(13,5)/20:4(7E,9E,11Z,13E)-3OH(5S,6R,15S)); PC(DiMe(13,5)/20:4(8Z,11Z,14Z,17Z)-2OH(5S,6R)); PC(DiMe(13,5)/20:5(5Z,8Z,10E,14Z,17Z)-OH(12)); PC(DiMe(13,5)/20:5(5Z,8Z,11Z,14Z,16E)-OH(18)); PC(DiMe(13,5)/20:5(5Z,8Z,11Z,14Z,16E)-OH(18R)); PC(DiMe(13,5)/20:5(6E,8Z,11Z,14Z,17Z)-OH(5)); PC(DiMe(13,5)/20:5(7Z,9Z,11E,13E,17Z)-3OH(5,6,15)); PC(DiMe(13,5)/22:5(4Z,7Z,10Z,13Z,19Z)-O(16,17)); PC(DiMe(13,5)/22:6(4Z,7Z,10Z,12E,16Z,19Z)-OH(14)); PC(DiMe(13,5)/22:6(4Z,7Z,10Z,13E,15E,19Z)-OH(17)); PC(DiMe(13,5)/22:6(4Z,7Z,11E,13Z,15E,19Z)-2OH(10S,17)); PC(DiMe(13,5)/22:6(4Z,8Z,10Z,13Z,16Z,19Z)-OH(7)); PC(DiMe(13,5)/22:6(5Z,7Z,10Z,13Z,16Z,19Z)-OH(4)); PC(DiMe(13,5)/22:6(5Z,8E,10Z,13Z,15E,19Z)-2OH(7S, 17S)); PC(DiMe(13,5)/5-iso PGF2VI); PC(DiMe(13,5)/6 keto-PGF1alpha); PC(DiMe(13,5)/DiMe(11,3)); PC(DiMe(13,5)/DiMe(11,5)); PC(DiMe(13,5)/DiMe(13,5)); PC(DiMe(13,5)/DiMe(9,3)); PC(DiMe(13,5)/DiMe(9,5)); PC(DiMe(13,5)/LTE4); PC(DiMe(13,5)/MonoMe(11,3)); PC(DiMe(13,5)/MonoMe(11,5)); PC(DiMe(13,5)/MonoMe(13,5)); PC(DiMe(13,5)/MonoMe(9,5)); PC(DiMe(13,5)/PGD1); PC(DiMe(13,5)/PGD2); PC(DiMe(13,5)/PGE1); PC(DiMe(13,5)/PGE2); PC(DiMe(13,5)/PGF1alpha); PC(DiMe(13,5)/PGF2alpha); PC(DiMe(13,5)/PGJ2); PC(DiMe(13,5)/TXB2); PC(DiMe(9,3)/18:1(12Z)-2OH(9,10)); PC(DiMe(9,3)/18:1(12Z)-O(9S,10R)); PC(DiMe(9,3)/18:1(9Z)-O(12,13)); PC(DiMe(9,3)/18:2(10E,12Z)+=O(9)); PC(DiMe(9,3)/18:2(9Z,11E)+=O(13)); PC(DiMe(9,3)/18:3(10,12,15)-OH(9)); PC(DiMe(9,3)/18:3(9,11,15)-OH(13)); PC(DiMe(9,3)/20:3(5Z,11Z,14Z)-O(8,9)); PC(DiMe(9,3)/20:3(5Z,8Z,11Z)-O(14R,15S)); PC(DiMe(9,3)/20:3(5Z,8Z,14Z)-O(11S,12R)); PC(DiMe(9,3)/20:3(6,8,11)-OH(5)); PC(DiMe(9,3)/20:3(8Z,11Z,14Z)-2OH(5,6)); PC(DiMe(9,3)/20:3(8Z,11Z,14Z)-O(5,6)); PC(DiMe(9,3)/20:4(5E,8Z,12Z,14Z)-OH(11R)); PC(DiMe(9,3)/20:4(5Z,7E,11Z,14Z)-OH(9)); PC(DiMe(9,3)/20:4(5Z,8Z,10E,14Z)-OH(12S)); PC(DiMe(9,3)/20:4(5Z,8Z,11Z,13E)+=O(15)); PC(DiMe(9,3)/20:4(5Z,8Z,11Z,13E)-OH(15S)); PC(DiMe(9,3)/20:4(5Z,8Z,11Z,14Z)-OH(16R)); PC(DiMe(9,3)/20:4(5Z,8Z,11Z,14Z)-OH(17)); PC(DiMe(9,3)/20:4(5Z,8Z,11Z,14Z)-OH(18R)); PC(DiMe(9,3)/20:4(5Z,8Z,11Z,14Z)-OH(19S)); PC(DiMe(9,3)/20:4(5Z,8Z,11Z,14Z)-OH(20)); PC(DiMe(9,3)/20:4(6E,8Z,11Z,13E)-2OH(5S,15S)); PC(DiMe(9,3)/20:4(6E,8Z,11Z,14Z)+=O(5)); PC(DiMe(9,3)/20:4(6E,8Z,11Z,14Z)-OH(5S)); PC(DiMe(9,3)/20:4(6Z,8E,10E,14Z)-2OH(5S,12R)); PC(DiMe(9,3)/20:4(7E,9E,11Z,13E)-3OH(5S,6R,15S)); PC(DiMe(9,3)/20:4(8Z,11Z,14Z,17Z)-2OH(5S,6R)); PC(DiMe(9,3)/20:5(5Z,8Z,10E,14Z,17Z)-OH(12)); PC(DiMe(9,3)/20:5(5Z,8Z,11Z,14Z,16E)-OH(18)); PC(DiMe(9,3)/20:5(5Z,8Z,11Z,14Z,16E)-OH(18R)); PC(DiMe(9,3)/20:5(6E,8Z,11Z,14Z,17Z)-OH(5)); PC(DiMe(9,3)/20:5(7Z,9Z,11E,13E,17Z)-3OH(5,6,15)); PC(DiMe(9,3)/22:5(4Z,7Z,10Z,13Z,19Z)-O(16,17)); PC(DiMe(9,3)/22:6(4Z,7Z,10Z,12E,16Z,19Z)-OH(14)); PC(DiMe(9,3)/22:6(4Z,7Z,10Z,13E,15E,19Z)-OH(17)); PC(DiMe(9,3)/22:6(4Z,7Z,11E,13Z,15E,19Z)-2OH(10S,17)); PC(DiMe(9,3)/22:6(4Z,8Z,10Z,13Z,16Z,19Z)-OH(7)); PC(DiMe(9,3)/22:6(5Z,7Z,10Z,13Z,16Z,19Z)-OH(4)); PC(DiMe(9,3)/22:6(5Z,8E,10Z,13Z,15E,19Z)-2OH(7S, 17S)); PC(DiMe(9,3)/5-iso PGF2VI); PC(DiMe(9,3)/6 keto-PGF1alpha); PC(DiMe(9,3)/DiMe(11,3)); PC(DiMe(9,3)/DiMe(11,5)); PC(DiMe(9,3)/DiMe(13,5)); PC(DiMe(9,3)/DiMe(9,3)); PC(DiMe(9,3)/DiMe(9,5)); PC(DiMe(9,3)/LTE4); PC(DiMe(9,3)/MonoMe(11,3)); PC(DiMe(9,3)/MonoMe(11,5)); PC(DiMe(9,3)/MonoMe(13,5)); PC(DiMe(9,3)/MonoMe(9,5)); PC(DiMe(9,3)/PGD1); PC(DiMe(9,3)/PGD2); PC(DiMe(9,3)/PGE1); PC(DiMe(9,3)/PGE2); PC(DiMe(9,3)/PGF1alpha); PC(DiMe(9,3)/PGF2alpha); PC(DiMe(9,3)/PGJ2); PC(DiMe(9,3)/TXB2); PC(DiMe(9,5)/18:1(12Z)-2OH(9,10)); PC(DiMe(9,5)/18:1(12Z)-O(9S,10R)); PC(DiMe(9,5)/18:1(9Z)-O(12,13)); PC(DiMe(9,5)/18:2(10E,12Z)+=O(9)); PC(DiMe(9,5)/18:2(9Z,11E)+=O(13)); PC(DiMe(9,5)/18:3(10,12,15)-OH(9)); PC(DiMe(9,5)/18:3(9,11,15)-OH(13)); PC(DiMe(9,5)/20:3(5Z,11Z,14Z)-O(8,9)); PC(DiMe(9,5)/20:3(5Z,8Z,11Z)-O(14R,15S)); PC(DiMe(9,5)/20:3(5Z,8Z,14Z)-O(11S,12R)); PC(DiMe(9,5)/20:3(6,8,11)-OH(5)); PC(DiMe(9,5)/20:3(8Z,11Z,14Z)-2OH(5,6)); PC(DiMe(9,5)/20:3(8Z,11Z,14Z)-O(5,6)); PC(DiMe(9,5)/20:4(5E,8Z,12Z,14Z)-OH(11R)); PC(DiMe(9,5)/20:4(5Z,7E,11Z,14Z)-OH(9)); PC(DiMe(9,5)/20:4(5Z,8Z,10E,14Z)-OH(12S)); PC(DiMe(9,5)/20:4(5Z,8Z,11Z,13E)+=O(15)); PC(DiMe(9,5)/20:4(5Z,8Z,11Z,13E)-OH(15S)); PC(DiMe(9,5)/20:4(5Z,8Z,11Z,14Z)-OH(16R)); PC(DiMe(9,5)/20:4(5Z,8Z,11Z,14Z)-OH(17)); PC(DiMe(9,5)/20:4(5Z,8Z,11Z,14Z)-OH(18R)); PC(DiMe(9,5)/20:4(5Z,8Z,11Z,14Z)-OH(19S)); PC(DiMe(9,5)/20:4(5Z,8Z,11Z,14Z)-OH(20)); PC(DiMe(9,5)/20:4(6E,8Z,11Z,13E)-2OH(5S,15S)); PC(DiMe(9,5)/20:4(6E,8Z,11Z,14Z)+=O(5)); PC(DiMe(9,5)/20:4(6E,8Z,11Z,14Z)-OH(5S)); PC(DiMe(9,5)/20:4(6Z,8E,10E,14Z)-2OH(5S,12R)); PC(DiMe(9,5)/20:4(7E,9E,11Z,13E)-3OH(5S,6R,15S)); PC(DiMe(9,5)/20:4(8Z,11Z,14Z,17Z)-2OH(5S,6R)); PC(DiMe(9,5)/20:5(5Z,8Z,10E,14Z,17Z)-OH(12)); PC(DiMe(9,5)/20:5(5Z,8Z,11Z,14Z,16E)-OH(18)); PC(DiMe(9,5)/20:5(5Z,8Z,11Z,14Z,16E)-OH(18R)); PC(DiMe(9,5)/20:5(6E,8Z,11Z,14Z,17Z)-OH(5)); PC(DiMe(9,5)/20:5(7Z,9Z,11E,13E,17Z)-3OH(5,6,15)); PC(DiMe(9,5)/22:5(4Z,7Z,10Z,13Z,19Z)-O(16,17)); PC(DiMe(9,5)/22:6(4Z,7Z,10Z,12E,16Z,19Z)-OH(14)); PC(DiMe(9,5)/22:6(4Z,7Z,10Z,13E,15E,19Z)-OH(17)); PC(DiMe(9,5)/22:6(4Z,7Z,11E,13Z,15E,19Z)-2OH(10S,17)); PC(DiMe(9,5)/22:6(4Z,8Z,10Z,13Z,16Z,19Z)-OH(7)); PC(DiMe(9,5)/22:6(5Z,7Z,10Z,13Z,16Z,19Z)-OH(4)); PC(DiMe(9,5)/22:6(5Z,8E,10Z,13Z,15E,19Z)-2OH(7S, 17S)); PC(DiMe(9,5)/5-iso PGF2VI); PC(DiMe(9,5)/6 keto-PGF1alpha); PC(DiMe(9,5)/DiMe(11,3)); PC(DiMe(9,5)/DiMe(11,5)); PC(DiMe(9,5)/DiMe(13,5)); PC(DiMe(9,5)/DiMe(9,3)); PC(DiMe(9,5)/DiMe(9,5)); PC(DiMe(9,5)/LTE4); PC(DiMe(9,5)/MonoMe(11,3)); PC(DiMe(9,5)/MonoMe(11,5)); PC(DiMe(9,5)/MonoMe(13,5)); PC(DiMe(9,5)/MonoMe(9,5)); PC(DiMe(9,5)/PGD1); PC(DiMe(9,5)/PGD2); PC(DiMe(9,5)/PGE1); PC(DiMe(9,5)/PGE2); PC(DiMe(9,5)/PGF1alpha); PC(DiMe(9,5)/PGF2alpha); PC(DiMe(9,5)/PGJ2); PC(DiMe(9,5)/TXB2); PC(LTE4/14:0); PC(LTE4/14:1(9Z)); PC(LTE4/15:0); PC(LTE4/16:0); PC(LTE4/16:1(9Z)); PC(LTE4/17:0); PC(LTE4/18:0); PC(LTE4/18:1(11Z)); PC(LTE4/18:1(9Z)); PC(LTE4/18:2(9Z,12Z)); PC(LTE4/18:3(6Z,9Z,12Z)); PC(LTE4/18:3(9Z,12Z,15Z)); PC(LTE4/18:4(6Z,9Z,12Z,15Z)); PC(LTE4/20:0); PC(LTE4/20:1(11Z)); PC(LTE4/20:2(11Z,14Z)); PC(LTE4/20:3(5Z,8Z,11Z)); PC(LTE4/20:3(8Z,11Z,14Z)); PC(LTE4/20:4(5Z,8Z,11Z,14Z)); PC(LTE4/20:4(8Z,11Z,14Z,17Z)); PC(LTE4/20:5(5Z,8Z,11Z,14Z,17Z)); PC(LTE4/22:0); PC(LTE4/22:1(13Z)); PC(LTE4/22:2(13Z,16Z)); PC(LTE4/22:3(10Z,13Z,16Z)); PC(LTE4/22:4(7Z,10Z,13Z,16Z)); PC(LTE4/22:5(4Z,7Z,10Z,13Z,16Z)); PC(LTE4/22:5(7Z,10Z,13Z,16Z,19Z)); PC(LTE4/22:6(4Z,7Z,10Z,13Z,16Z,19Z)); PC(LTE4/24:0); PC(LTE4/24:1(15Z)); PC(LTE4/2:0); PC(LTE4/DiMe(11,3)); PC(LTE4/DiMe(11,5)); PC(LTE4/DiMe(13,5)); PC(LTE4/DiMe(9,3)); PC(LTE4/DiMe(9,5)); PC(LTE4/P-16:0); PC(LTE4/P-18:0); PC(LTE4/P-18:1(11Z)); PC(LTE4/P-18:1(9Z)); PC(MonoMe(11,3)/DiMe(11,3)); PC(MonoMe(11,3)/DiMe(11,5)); PC(MonoMe(11,3)/DiMe(13,5)); PC(MonoMe(11,3)/DiMe(9,3)); PC(MonoMe(11,3)/DiMe(9,5)); PC(MonoMe(11,3)/MonoMe(11,3)); PC(MonoMe(11,3)/MonoMe(11,5)); PC(MonoMe(11,3)/MonoMe(13,5)); PC(MonoMe(11,3)/MonoMe(9,5)); PC(MonoMe(11,5)/DiMe(11,3)); PC(MonoMe(11,5)/DiMe(11,5)); PC(MonoMe(11,5)/DiMe(13,5)); PC(MonoMe(11,5)/DiMe(9,3)); PC(MonoMe(11,5)/DiMe(9,5)); PC(MonoMe(11,5)/MonoMe(11,3)); PC(MonoMe(11,5)/MonoMe(11,5)); PC(MonoMe(11,5)/MonoMe(13,5)); PC(MonoMe(11,5)/MonoMe(9,5)); PC(MonoMe(13,5)/DiMe(11,3)); PC(MonoMe(13,5)/DiMe(11,5)); PC(MonoMe(13,5)/DiMe(13,5)); PC(MonoMe(13,5)/DiMe(9,3)); PC(MonoMe(13,5)/DiMe(9,5)); PC(MonoMe(13,5)/MonoMe(11,3)); PC(MonoMe(13,5)/MonoMe(11,5)); PC(MonoMe(13,5)/MonoMe(13,5)); PC(MonoMe(13,5)/MonoMe(9,5)); PC(MonoMe(9,5)/DiMe(11,3)); PC(MonoMe(9,5)/DiMe(11,5)); PC(MonoMe(9,5)/DiMe(13,5)); PC(MonoMe(9,5)/DiMe(9,3)); PC(MonoMe(9,5)/DiMe(9,5)); PC(MonoMe(9,5)/MonoMe(11,3)); PC(MonoMe(9,5)/MonoMe(11,5)); PC(MonoMe(9,5)/MonoMe(13,5)); PC(MonoMe(9,5)/MonoMe(9,5)); PC(O-16:0/20:3(8Z,11Z,14Z)); PC(O-16:0/20:5(5Z,8Z,11Z,14Z,17Z)); PC(P-16:0/18:1(12Z)-2OH(9,10)); PC(P-16:0/18:1(12Z)-O(9S,10R)); PC(P-16:0/18:1(9Z)-O(12,13)); PC(P-16:0/18:2(10E,12Z)+=O(9)); PC(P-16:0/18:2(9Z,11E)+=O(13)); PC(P-16:0/18:3(10,12,15)-OH(9)); PC(P-16:0/18:3(9,11,15)-OH(13)); PC(P-16:0/20:3(5Z,11Z,14Z)-O(8,9)); PC(P-16:0/20:3(5Z,8Z,11Z)-O(14R,15S)); PC(P-16:0/20:3(5Z,8Z,14Z)-O(11S,12R)); PC(P-16:0/20:3(6,8,11)-OH(5)); PC(P-16:0/20:3(8Z,11Z,14Z)-2OH(5,6)); PC(P-16:0/20:3(8Z,11Z,14Z)-O(5,6)); PC(P-16:0/20:4(5E,8Z,12Z,14Z)-OH(11R)); PC(P-16:0/20:4(5Z,7E,11Z,14Z)-OH(9)); PC(P-16:0/20:4(5Z,8Z,10E,14Z)-OH(12S)); PC(P-16:0/20:4(5Z,8Z,11Z,13E)+=O(15)); PC(P-16:0/20:4(5Z,8Z,11Z,13E)-OH(15S)); PC(P-16:0/20:4(5Z,8Z,11Z,14Z)-OH(16R)); PC(P-16:0/20:4(5Z,8Z,11Z,14Z)-OH(17)); PC(P-16:0/20:4(5Z,8Z,11Z,14Z)-OH(18R)); PC(P-16:0/20:4(5Z,8Z,11Z,14Z)-OH(19S)); PC(P-16:0/20:4(5Z,8Z,11Z,14Z)-OH(20)); PC(P-16:0/20:4(6E,8Z,11Z,13E)-2OH(5S,15S)); PC(P-16:0/20:4(6E,8Z,11Z,14Z)+=O(5)); PC(P-16:0/20:4(6E,8Z,11Z,14Z)-OH(5S)); PC(P-16:0/20:4(6Z,8E,10E,14Z)-2OH(5S,12R)); PC(P-16:0/20:4(7E,9E,11Z,13E)-3OH(5S,6R,15S)); PC(P-16:0/20:4(8Z,11Z,14Z,17Z)-2OH(5S,6R)); PC(P-16:0/20:5(5Z,8Z,10E,14Z,17Z)-OH(12)); PC(P-16:0/20:5(5Z,8Z,11Z,14Z,16E)-OH(18)); PC(P-16:0/20:5(5Z,8Z,11Z,14Z,16E)-OH(18R)); PC(P-16:0/20:5(6E,8Z,11Z,14Z,17Z)-OH(5)); PC(P-16:0/20:5(7Z,9Z,11E,13E,17Z)-3OH(5,6,15)); PC(P-16:0/22:5(4Z,7Z,10Z,13Z,19Z)-O(16,17)); PC(P-16:0/22:6(4Z,7Z,10Z,12E,16Z,19Z)-OH(14)); PC(P-16:0/22:6(4Z,7Z,10Z,13E,15E,19Z)-OH(17)); PC(P-16:0/22:6(4Z,7Z,11E,13Z,15E,19Z)-2OH(10S,17)); PC(P-16:0/22:6(4Z,8Z,10Z,13Z,16Z,19Z)-OH(7)); PC(P-16:0/22:6(5Z,7Z,10Z,13Z,16Z,19Z)-OH(4)); PC(P-16:0/22:6(5Z,8E,10Z,13Z,15E,19Z)-2OH(7S, 17S)); PC(P-16:0/5-iso PGF2VI); PC(P-16:0/6 keto-PGF1alpha); PC(P-16:0/LTE4); PC(P-16:0/PGD1); PC(P-16:0/PGD2); PC(P-16:0/PGE1); PC(P-16:0/PGE2); PC(P-16:0/PGF1alpha); PC(P-16:0/PGF2alpha); PC(P-16:0/PGJ2); PC(P-16:0/TXB2); PC(P-18:0/18:1(12Z)-2OH(9,10)); PC(P-18:0/18:1(12Z)-O(9S,10R)); PC(P-18:0/18:1(9Z)-O(12,13)); PC(P-18:0/18:2(10E,12Z)+=O(9)); PC(P-18:0/18:2(9Z,11E)+=O(13)); PC(P-18:0/18:3(10,12,15)-OH(9)); PC(P-18:0/18:3(9,11,15)-OH(13)); PC(P-18:0/20:3(5Z,11Z,14Z)-O(8,9)); PC(P-18:0/20:3(5Z,8Z,11Z)-O(14R,15S)); PC(P-18:0/20:3(5Z,8Z,14Z)-O(11S,12R)); PC(P-18:0/20:3(6,8,11)-OH(5)); PC(P-18:0/20:3(8Z,11Z,14Z)-2OH(5,6)); PC(P-18:0/20:3(8Z,11Z,14Z)-O(5,6)); PC(P-18:0/20:4(5E,8Z,12Z,14Z)-OH(11R)); PC(P-18:0/20:4(5Z,7E,11Z,14Z)-OH(9)); PC(P-18:0/20:4(5Z,8Z,10E,14Z)-OH(12S)); PC(P-18:0/20:4(5Z,8Z,11Z,13E)+=O(15)); PC(P-18:0/20:4(5Z,8Z,11Z,13E)-OH(15S)); PC(P-18:0/20:4(5Z,8Z,11Z,14Z)-OH(16R)); PC(P-18:0/20:4(5Z,8Z,11Z,14Z)-OH(17)); PC(P-18:0/20:4(5Z,8Z,11Z,14Z)-OH(18R)); PC(P-18:0/20:4(5Z,8Z,11Z,14Z)-OH(19S)); PC(P-18:0/20:4(5Z,8Z,11Z,14Z)-OH(20)); PC(P-18:0/20:4(6E,8Z,11Z,13E)-2OH(5S,15S)); PC(P-18:0/20:4(6E,8Z,11Z,14Z)+=O(5)); PC(P-18:0/20:4(6E,8Z,11Z,14Z)-OH(5S)); PC(P-18:0/20:4(6Z,8E,10E,14Z)-2OH(5S,12R)); PC(P-18:0/20:4(7E,9E,11Z,13E)-3OH(5S,6R,15S)); PC(P-18:0/20:4(8Z,11Z,14Z,17Z)-2OH(5S,6R)); PC(P-18:0/20:5(5Z,8Z,10E,14Z,17Z)-OH(12)); PC(P-18:0/20:5(5Z,8Z,11Z,14Z,16E)-OH(18)); PC(P-18:0/20:5(5Z,8Z,11Z,14Z,16E)-OH(18R)); PC(P-18:0/20:5(6E,8Z,11Z,14Z,17Z)-OH(5)); PC(P-18:0/20:5(7Z,9Z,11E,13E,17Z)-3OH(5,6,15)); PC(P-18:0/22:5(4Z,7Z,10Z,13Z,19Z)-O(16,17)); PC(P-18:0/22:6(4Z,7Z,10Z,12E,16Z,19Z)-OH(14)); PC(P-18:0/22:6(4Z,7Z,10Z,13E,15E,19Z)-OH(17)); PC(P-18:0/22:6(4Z,7Z,11E,13Z,15E,19Z)-2OH(10S,17)); PC(P-18:0/22:6(4Z,8Z,10Z,13Z,16Z,19Z)-OH(7)); PC(P-18:0/22:6(5Z,7Z,10Z,13Z,16Z,19Z)-OH(4)); PC(P-18:0/22:6(5Z,8E,10Z,13Z,15E,19Z)-2OH(7S, 17S)); PC(P-18:0/5-iso PGF2VI); PC(P-18:0/6 keto-PGF1alpha); PC(P-18:0/LTE4); PC(P-18:0/PGD1); PC(P-18:0/PGD2); PC(P-18:0/PGE1); PC(P-18:0/PGE2); PC(P-18:0/PGF1alpha); PC(P-18:0/PGF2alpha); PC(P-18:0/PGJ2); PC(P-18:0/TXB2); PC(P-18:1(11Z)/18:1(12Z)-2OH(9,10)); PC(P-18:1(11Z)/18:1(12Z)-O(9S,10R)); PC(P-18:1(11Z)/18:1(9Z)-O(12,13)); PC(P-18:1(11Z)/18:2(10E,12Z)+=O(9)); PC(P-18:1(11Z)/18:2(9Z,11E)+=O(13)); PC(P-18:1(11Z)/18:3(10,12,15)-OH(9)); PC(P-18:1(11Z)/18:3(9,11,15)-OH(13)); PC(P-18:1(11Z)/20:3(5Z,11Z,14Z)-O(8,9)); PC(P-18:1(11Z)/20:3(5Z,8Z,11Z)-O(14R,15S)); PC(P-18:1(11Z)/20:3(5Z,8Z,14Z)-O(11S,12R)); PC(P-18:1(11Z)/20:3(6,8,11)-OH(5)); PC(P-18:1(11Z)/20:3(8Z,11Z,14Z)-2OH(5,6)); PC(P-18:1(11Z)/20:3(8Z,11Z,14Z)-O(5,6)); PC(P-18:1(11Z)/20:4(5E,8Z,12Z,14Z)-OH(11R)); PC(P-18:1(11Z)/20:4(5Z,7E,11Z,14Z)-OH(9)); PC(P-18:1(11Z)/20:4(5Z,8Z,10E,14Z)-OH(12S)); PC(P-18:1(11Z)/20:4(5Z,8Z,11Z,13E)+=O(15)); PC(P-18:1(11Z)/20:4(5Z,8Z,11Z,13E)-OH(15S)); PC(P-18:1(11Z)/20:4(5Z,8Z,11Z,14Z)-OH(16R)); PC(P-18:1(11Z)/20:4(5Z,8Z,11Z,14Z)-OH(17)); PC(P-18:1(11Z)/20:4(5Z,8Z,11Z,14Z)-OH(18R)); PC(P-18:1(11Z)/20:4(5Z,8Z,11Z,14Z)-OH(19S)); PC(P-18:1(11Z)/20:4(5Z,8Z,11Z,14Z)-OH(20)); PC(P-18:1(11Z)/20:4(6E,8Z,11Z,13E)-2OH(5S,15S)); PC(P-18:1(11Z)/20:4(6E,8Z,11Z,14Z)+=O(5)); PC(P-18:1(11Z)/20:4(6E,8Z,11Z,14Z)-OH(5S)); PC(P-18:1(11Z)/20:4(6Z,8E,10E,14Z)-2OH(5S,12R)); PC(P-18:1(11Z)/20:4(7E,9E,11Z,13E)-3OH(5S,6R,15S)); PC(P-18:1(11Z)/20:4(8Z,11Z,14Z,17Z)-2OH(5S,6R)); PC(P-18:1(11Z)/20:5(5Z,8Z,10E,14Z,17Z)-OH(12)); PC(P-18:1(11Z)/20:5(5Z,8Z,11Z,14Z,16E)-OH(18)); PC(P-18:1(11Z)/20:5(5Z,8Z,11Z,14Z,16E)-OH(18R)); PC(P-18:1(11Z)/20:5(6E,8Z,11Z,14Z,17Z)-OH(5)); PC(P-18:1(11Z)/20:5(7Z,9Z,11E,13E,17Z)-3OH(5,6,15)); PC(P-18:1(11Z)/22:5(4Z,7Z,10Z,13Z,19Z)-O(16,17)); PC(P-18:1(11Z)/22:6(4Z,7Z,10Z,12E,16Z,19Z)-OH(14)); PC(P-18:1(11Z)/22:6(4Z,7Z,10Z,13E,15E,19Z)-OH(17)); PC(P-18:1(11Z)/22:6(4Z,7Z,11E,13Z,15E,19Z)-2OH(10S,17)); PC(P-18:1(11Z)/22:6(4Z,8Z,10Z,13Z,16Z,19Z)-OH(7)); PC(P-18:1(11Z)/22:6(5Z,7Z,10Z,13Z,16Z,19Z)-OH(4)); PC(P-18:1(11Z)/22:6(5Z,8E,10Z,13Z,15E,19Z)-2OH(7S, 17S)); PC(P-18:1(11Z)/5-iso PGF2VI); PC(P-18:1(11Z)/6 keto-PGF1alpha); PC(P-18:1(11Z)/LTE4); PC(P-18:1(11Z)/PGD1); PC(P-18:1(11Z)/PGD2); PC(P-18:1(11Z)/PGE1); PC(P-18:1(11Z)/PGE2); PC(P-18:1(11Z)/PGF1alpha); PC(P-18:1(11Z)/PGF2alpha); PC(P-18:1(11Z)/PGJ2); PC(P-18:1(11Z)/TXB2); PC(P-18:1(9Z)/18:1(12Z)-2OH(9,10)); PC(P-18:1(9Z)/18:1(12Z)-O(9S,10R)); PC(P-18:1(9Z)/18:1(9Z)-O(12,13)); PC(P-18:1(9Z)/18:2(10E,12Z)+=O(9)); PC(P-18:1(9Z)/18:2(9Z,11E)+=O(13)); PC(P-18:1(9Z)/18:3(10,12,15)-OH(9)); PC(P-18:1(9Z)/18:3(9,11,15)-OH(13)); PC(P-18:1(9Z)/20:3(5Z,11Z,14Z)-O(8,9)); PC(P-18:1(9Z)/20:3(5Z,8Z,11Z)-O(14R,15S)); PC(P-18:1(9Z)/20:3(5Z,8Z,14Z)-O(11S,12R)); PC(P-18:1(9Z)/20:3(6,8,11)-OH(5)); PC(P-18:1(9Z)/20:3(8Z,11Z,14Z)-2OH(5,6)); PC(P-18:1(9Z)/20:3(8Z,11Z,14Z)-O(5,6)); PC(P-18:1(9Z)/20:4(5E,8Z,12Z,14Z)-OH(11R)); PC(P-18:1(9Z)/20:4(5Z,7E,11Z,14Z)-OH(9)); PC(P-18:1(9Z)/20:4(5Z,8Z,10E,14Z)-OH(12S)); PC(P-18:1(9Z)/20:4(5Z,8Z,11Z,13E)+=O(15)); PC(P-18:1(9Z)/20:4(5Z,8Z,11Z,13E)-OH(15S)); PC(P-18:1(9Z)/20:4(5Z,8Z,11Z,14Z)-OH(16R)); PC(P-18:1(9Z)/20:4(5Z,8Z,11Z,14Z)-OH(17)); PC(P-18:1(9Z)/20:4(5Z,8Z,11Z,14Z)-OH(18R)); PC(P-18:1(9Z)/20:4(5Z,8Z,11Z,14Z)-OH(19S)); PC(P-18:1(9Z)/20:4(5Z,8Z,11Z,14Z)-OH(20)); PC(P-18:1(9Z)/20:4(6E,8Z,11Z,13E)-2OH(5S,15S)); PC(P-18:1(9Z)/20:4(6E,8Z,11Z,14Z)+=O(5)); PC(P-18:1(9Z)/20:4(6E,8Z,11Z,14Z)-OH(5S)); PC(P-18:1(9Z)/20:4(6Z,8E,10E,14Z)-2OH(5S,12R)); PC(P-18:1(9Z)/20:4(7E,9E,11Z,13E)-3OH(5S,6R,15S)); PC(P-18:1(9Z)/20:4(8Z,11Z,14Z,17Z)-2OH(5S,6R)); PC(P-18:1(9Z)/20:5(5Z,8Z,10E,14Z,17Z)-OH(12)); PC(P-18:1(9Z)/20:5(5Z,8Z,11Z,14Z,16E)-OH(18)); PC(P-18:1(9Z)/20:5(5Z,8Z,11Z,14Z,16E)-OH(18R)); PC(P-18:1(9Z)/20:5(6E,8Z,11Z,14Z,17Z)-OH(5)); PC(P-18:1(9Z)/20:5(7Z,9Z,11E,13E,17Z)-3OH(5,6,15)); PC(P-18:1(9Z)/22:5(4Z,7Z,10Z,13Z,19Z)-O(16,17)); PC(P-18:1(9Z)/22:6(4Z,7Z,10Z,12E,16Z,19Z)-OH(14)); PC(P-18:1(9Z)/22:6(4Z,7Z,10Z,13E,15E,19Z)-OH(17)); PC(P-18:1(9Z)/22:6(4Z,7Z,11E,13Z,15E,19Z)-2OH(10S,17)); PC(P-18:1(9Z)/22:6(4Z,8Z,10Z,13Z,16Z,19Z)-OH(7)); PC(P-18:1(9Z)/22:6(5Z,7Z,10Z,13Z,16Z,19Z)-OH(4)); PC(P-18:1(9Z)/22:6(5Z,8E,10Z,13Z,15E,19Z)-2OH(7S, 17S)); PC(P-18:1(9Z)/5-iso PGF2VI); PC(P-18:1(9Z)/6 keto-PGF1alpha); PC(P-18:1(9Z)/LTE4); PC(P-18:1(9Z)/PGD1); PC(P-18:1(9Z)/PGD2); PC(P-18:1(9Z)/PGE1); PC(P-18:1(9Z)/PGE2); PC(P-18:1(9Z)/PGF1alpha); PC(P-18:1(9Z)/PGF2alpha); PC(P-18:1(9Z)/PGJ2); PC(P-18:1(9Z)/TXB2); PC(PGD1/14:0); PC(PGD1/14:1(9Z)); PC(PGD1/16:0); PC(PGD1/16:1(9Z)); PC(PGD1/17:0); PC(PGD1/18:0); PC(PGD1/18:1(11Z)); PC(PGD1/18:1(9Z)); PC(PGD1/18:2(9Z,12Z)); PC(PGD1/18:3(6Z,9Z,12Z)); PC(PGD1/18:3(9Z,12Z,15Z)); PC(PGD1/18:4(6Z,9Z,12Z,15Z)); PC(PGD1/20:0); PC(PGD1/20:1(11Z)); PC(PGD1/20:2(11Z,14Z)); PC(PGD1/20:3(5Z,8Z,11Z)); PC(PGD1/20:3(8Z,11Z,14Z)); PC(PGD1/20:4(5Z,8Z,11Z,14Z)); PC(PGD1/20:4(8Z,11Z,14Z,17Z)); PC(PGD1/20:5(5Z,8Z,11Z,14Z,17Z)); PC(PGD1/22:0); PC(PGD1/22:1(13Z)); PC(PGD1/22:2(13Z,16Z)); PC(PGD1/22:3(10Z,13Z,16Z)); PC(PGD1/22:4(7Z,10Z,13Z,16Z)); PC(PGD1/22:5(4Z,7Z,10Z,13Z,16Z)); PC(PGD1/22:5(7Z,10Z,13Z,16Z,19Z)); PC(PGD1/22:6(4Z,7Z,10Z,13Z,16Z,19Z)); PC(PGD1/24:0); PC(PGD1/24:1(15Z)); PC(PGD1/2:0); PC(PGD1/DiMe(11,3)); PC(PGD1/DiMe(11,5)); PC(PGD1/DiMe(13,5)); PC(PGD1/DiMe(9,3)); PC(PGD1/DiMe(9,5)); PC(PGD1/P-16:0); PC(PGD1/P-18:0); PC(PGD1/P-18:1(11Z)); PC(PGD1/P-18:1(9Z)); PC(PGD2/14:0); PC(PGD2/14:1(9Z)); PC(PGD2/15:0); PC(PGD2/16:0); PC(PGD2/16:1(9Z)); PC(PGD2/17:0); PC(PGD2/18:0); PC(PGD2/18:1(11Z)); PC(PGD2/18:1(9Z)); PC(PGD2/18:2(9Z,12Z)); PC(PGD2/18:3(6Z,9Z,12Z)); PC(PGD2/18:3(9Z,12Z,15Z)); PC(PGD2/18:4(6Z,9Z,12Z,15Z)); PC(PGD2/20:0); PC(PGD2/20:1(11Z)); PC(PGD2/20:2(11Z,14Z)); PC(PGD2/20:3(5Z,8Z,11Z)); PC(PGD2/20:3(8Z,11Z,14Z)); PC(PGD2/20:4(5Z,8Z,11Z,14Z)); PC(PGD2/20:4(8Z,11Z,14Z,17Z)); PC(PGD2/20:5(5Z,8Z,11Z,14Z,17Z)); PC(PGD2/22:0); PC(PGD2/22:1(13Z)); PC(PGD2/22:2(13Z,16Z)); PC(PGD2/22:3(10Z,13Z,16Z)); PC(PGD2/22:4(7Z,10Z,13Z,16Z)); PC(PGD2/22:5(4Z,7Z,10Z,13Z,16Z)); PC(PGD2/22:5(7Z,10Z,13Z,16Z,19Z)); PC(PGD2/22:6(4Z,7Z,10Z,13Z,16Z,19Z)); PC(PGD2/24:0); PC(PGD2/24:1(15Z)); PC(PGD2/2:0); PC(PGD2/DiMe(11,3)); PC(PGD2/DiMe(11,5)); PC(PGD2/DiMe(13,5)); PC(PGD2/DiMe(9,3)); PC(PGD2/DiMe(9,5)); PC(PGD2/P-16:0); PC(PGD2/P-18:0); PC(PGD2/P-18:1(11Z)); PC(PGD2/P-18:1(9Z)); PC(PGE1/14:0); PC(PGE1/14:1(9Z)); PC(PGE1/15:0); PC(PGE1/16:0); PC(PGE1/16:1(9Z)); PC(PGE1/17:0); PC(PGE1/18:0); PC(PGE1/18:1(11Z)); PC(PGE1/18:1(9Z)); PC(PGE1/18:2(9Z,12Z)); PC(PGE1/18:3(6Z,9Z,12Z)); PC(PGE1/18:3(9Z,12Z,15Z)); PC(PGE1/18:4(6Z,9Z,12Z,15Z)); PC(PGE1/20:0); PC(PGE1/20:1(11Z)); PC(PGE1/20:2(11Z,14Z)); PC(PGE1/20:3(5Z,8Z,11Z)); PC(PGE1/20:3(8Z,11Z,14Z)); PC(PGE1/20:4(5Z,8Z,11Z,14Z)); PC(PGE1/20:4(8Z,11Z,14Z,17Z)); PC(PGE1/20:5(5Z,8Z,11Z,14Z,17Z)); PC(PGE1/22:0); PC(PGE1/22:1(13Z)); PC(PGE1/22:2(13Z,16Z)); PC(PGE1/22:3(10Z,13Z,16Z)); PC(PGE1/22:4(7Z,10Z,13Z,16Z)); PC(PGE1/22:5(4Z,7Z,10Z,13Z,16Z)); PC(PGE1/22:5(7Z,10Z,13Z,16Z,19Z)); PC(PGE1/22:6(4Z,7Z,10Z,13Z,16Z,19Z)); PC(PGE1/24:0); PC(PGE1/24:1(15Z)); PC(PGE1/2:0); PC(PGE1/DiMe(11,3)); PC(PGE1/DiMe(11,5)); PC(PGE1/DiMe(13,5)); PC(PGE1/DiMe(9,3)); PC(PGE1/DiMe(9,5)); PC(PGE1/P-16:0); PC(PGE1/P-18:0); PC(PGE1/P-18:1(11Z)); PC(PGE1/P-18:1(9Z)); PC(PGE2/14:0); PC(PGE2/14:1(9Z)); PC(PGE2/15:0); PC(PGE2/16:0); PC(PGE2/16:1(9Z)); PC(PGE2/17:0); PC(PGE2/18:0); PC(PGE2/18:1(11Z)); PC(PGE2/18:1(9Z)); PC(PGE2/18:2(9Z,12Z)); PC(PGE2/18:3(6Z,9Z,12Z)); PC(PGE2/18:3(9Z,12Z,15Z)); PC(PGE2/18:4(6Z,9Z,12Z,15Z)); PC(PGE2/20:0); PC(PGE2/20:1(11Z)); PC(PGE2/20:2(11Z,14Z)); PC(PGE2/20:3(5Z,8Z,11Z)); PC(PGE2/20:3(8Z,11Z,14Z)); PC(PGE2/20:4(5Z,8Z,11Z,14Z)); PC(PGE2/20:4(8Z,11Z,14Z,17Z)); PC(PGE2/20:5(5Z,8Z,11Z,14Z,17Z)); PC(PGE2/22:0); PC(PGE2/22:1(13Z)); PC(PGE2/22:2(13Z,16Z)); PC(PGE2/22:3(10Z,13Z,16Z)); PC(PGE2/22:4(7Z,10Z,13Z,16Z)); PC(PGE2/22:5(4Z,7Z,10Z,13Z,16Z)); PC(PGE2/22:5(7Z,10Z,13Z,16Z,19Z)); PC(PGE2/22:6(4Z,7Z,10Z,13Z,16Z,19Z)); PC(PGE2/24:0); PC(PGE2/24:1(15Z)); PC(PGE2/2:0); PC(PGE2/DiMe(11,3)); PC(PGE2/DiMe(11,5)); PC(PGE2/DiMe(13,5)); PC(PGE2/DiMe(9,3)); PC(PGE2/DiMe(9,5)); PC(PGE2/P-16:0); PC(PGE2/P-18:0); PC(PGE2/P-18:1(11Z)); PC(PGE2/P-18:1(9Z)); PC(PGF1alpha/14:0); PC(PGF1alpha/14:1(9Z)); PC(PGF1alpha/15:0); PC(PGF1alpha/16:0); PC(PGF1alpha/16:1(9Z)); PC(PGF1alpha/17:0); PC(PGF1alpha/18:0); PC(PGF1alpha/18:1(11Z)); PC(PGF1alpha/18:1(9Z)); PC(PGF1alpha/18:2(9Z,12Z)); PC(PGF1alpha/18:3(6Z,9Z,12Z)); PC(PGF1alpha/18:3(9Z,12Z,15Z)); PC(PGF1alpha/18:4(6Z,9Z,12Z,15Z)); PC(PGF1alpha/20:0); PC(PGF1alpha/20:1(11Z)); PC(PGF1alpha/20:2(11Z,14Z)); PC(PGF1alpha/20:3(5Z,8Z,11Z)); PC(PGF1alpha/20:3(8Z,11Z,14Z)); PC(PGF1alpha/20:4(5Z,8Z,11Z,14Z)); PC(PGF1alpha/20:4(8Z,11Z,14Z,17Z)); PC(PGF1alpha/20:5(5Z,8Z,11Z,14Z,17Z)); PC(PGF1alpha/22:0); PC(PGF1alpha/22:1(13Z)); PC(PGF1alpha/22:2(13Z,16Z)); PC(PGF1alpha/22:3(10Z,13Z,16Z)); PC(PGF1alpha/22:4(7Z,10Z,13Z,16Z)); PC(PGF1alpha/22:5(4Z,7Z,10Z,13Z,16Z)); PC(PGF1alpha/22:5(7Z,10Z,13Z,16Z,19Z)); PC(PGF1alpha/22:6(4Z,7Z,10Z,13Z,16Z,19Z)); PC(PGF1alpha/24:0); PC(PGF1alpha/24:1(15Z)); PC(PGF1alpha/2:0); PC(PGF1alpha/DiMe(11,3)); PC(PGF1alpha/DiMe(11,5)); PC(PGF1alpha/DiMe(13,5)); PC(PGF1alpha/DiMe(9,3)); PC(PGF1alpha/DiMe(9,5)); PC(PGF1alpha/P-16:0); PC(PGF1alpha/P-18:0); PC(PGF1alpha/P-18:1(11Z)); PC(PGF1alpha/P-18:1(9Z)); PC(PGF2alpha/14:0); PC(PGF2alpha/14:1(9Z)); PC(PGF2alpha/15:0); PC(PGF2alpha/16:0); PC(PGF2alpha/16:1(9Z)); PC(PGF2alpha/17:0); PC(PGF2alpha/18:0); PC(PGF2alpha/18:1(11Z)); PC(PGF2alpha/18:1(9Z)); PC(PGF2alpha/18:2(9Z,12Z)); PC(PGF2alpha/18:3(6Z,9Z,12Z)); PC(PGF2alpha/18:3(9Z,12Z,15Z)); PC(PGF2alpha/18:4(6Z,9Z,12Z,15Z)); PC(PGF2alpha/20:0); PC(PGF2alpha/20:1(11Z)); PC(PGF2alpha/20:2(11Z,14Z)); PC(PGF2alpha/20:3(5Z,8Z,11Z)); PC(PGF2alpha/20:3(8Z,11Z,14Z)); PC(PGF2alpha/20:4(5Z,8Z,11Z,14Z)); PC(PGF2alpha/20:4(8Z,11Z,14Z,17Z)); PC(PGF2alpha/20:5(5Z,8Z,11Z,14Z,17Z)); PC(PGF2alpha/22:0); PC(PGF2alpha/22:1(13Z)); PC(PGF2alpha/22:2(13Z,16Z)); PC(PGF2alpha/22:3(10Z,13Z,16Z)); PC(PGF2alpha/22:4(7Z,10Z,13Z,16Z)); PC(PGF2alpha/22:5(4Z,7Z,10Z,13Z,16Z)); PC(PGF2alpha/22:5(7Z,10Z,13Z,16Z,19Z)); PC(PGF2alpha/22:6(4Z,7Z,10Z,13Z,16Z,19Z)); PC(PGF2alpha/24:0); PC(PGF2alpha/24:1(15Z)); PC(PGF2alpha/2:0); PC(PGF2alpha/DiMe(11,3)); PC(PGF2alpha/DiMe(11,5)); PC(PGF2alpha/DiMe(13,5)); PC(PGF2alpha/DiMe(9,3)); PC(PGF2alpha/DiMe(9,5)); PC(PGF2alpha/P-16:0); PC(PGF2alpha/P-18:0); PC(PGF2alpha/P-18:1(11Z)); PC(PGF2alpha/P-18:1(9Z)); PC(PGJ2/14:0); PC(PGJ2/14:1(9Z)); PC(PGJ2/15:0); PC(PGJ2/16:0); PC(PGJ2/16:1(9Z)); PC(PGJ2/17:0); PC(PGJ2/18:0); PC(PGJ2/18:1(11Z)); PC(PGJ2/18:1(9Z)); PC(PGJ2/18:2(9Z,12Z)); PC(PGJ2/18:3(6Z,9Z,12Z)); PC(PGJ2/18:3(9Z,12Z,15Z)); PC(PGJ2/18:4(6Z,9Z,12Z,15Z)); PC(PGJ2/20:0); PC(PGJ2/20:1(11Z)); PC(PGJ2/20:2(11Z,14Z)); PC(PGJ2/20:3(5Z,8Z,11Z)); PC(PGJ2/20:3(8Z,11Z,14Z)); PC(PGJ2/20:4(5Z,8Z,11Z,14Z)); PC(PGJ2/20:4(8Z,11Z,14Z,17Z)); PC(PGJ2/20:5(5Z,8Z,11Z,14Z,17Z)); PC(PGJ2/22:0); PC(PGJ2/22:1(13Z)); PC(PGJ2/22:2(13Z,16Z)); PC(PGJ2/22:3(10Z,13Z,16Z)); PC(PGJ2/22:4(7Z,10Z,13Z,16Z)); PC(PGJ2/22:5(4Z,7Z,10Z,13Z,16Z)); PC(PGJ2/22:5(7Z,10Z,13Z,16Z,19Z)); PC(PGJ2/22:6(4Z,7Z,10Z,13Z,16Z,19Z)); PC(PGJ2/24:0); PC(PGJ2/24:1(15Z)); PC(PGJ2/2:0); PC(PGJ2/DiMe(11,3)); PC(PGJ2/DiMe(11,5)); PC(PGJ2/DiMe(13,5)); PC(PGJ2/DiMe(9,3)); PC(PGJ2/DiMe(9,5)); PC(PGJ2/P-16:0); PC(PGJ2/P-18:0); PC(PGJ2/P-18:1(11Z)); PC(PGJ2/P-18:1(9Z)); PC(TXB2/14:0); PC(TXB2/14:1(9Z)); PC(TXB2/15:0); PC(TXB2/16:0); PC(TXB2/16:1(9Z)); PC(TXB2/17:0); PC(TXB2/18:0); PC(TXB2/18:1(11Z)); PC(TXB2/18:1(9Z)); PC(TXB2/18:2(9Z,12Z)); PC(TXB2/18:3(6Z,9Z,12Z)); PC(TXB2/18:3(9Z,12Z,15Z)); PC(TXB2/18:4(6Z,9Z,12Z,15Z)); PC(TXB2/20:0); PC(TXB2/20:1(11Z)); PC(TXB2/20:2(11Z,14Z)); PC(TXB2/20:3(5Z,8Z,11Z)); PC(TXB2/20:3(8Z,11Z,14Z)); PC(TXB2/20:4(5Z,8Z,11Z,14Z)); PC(TXB2/20:4(8Z,11Z,14Z,17Z)); PC(TXB2/20:5(5Z,8Z,11Z,14Z,17Z)); PC(TXB2/22:0); PC(TXB2/22:1(13Z)); PC(TXB2/22:2(13Z,16Z)); PC(TXB2/22:3(10Z,13Z,16Z)); PC(TXB2/22:4(7Z,10Z,13Z,16Z))

Protein: Probable phospholipid-transporting ATPase IM (gene ATP8B4, UniProt Q8TF62, HMDBP01463, locus 15q21.2); also called ATPase class I type 8B member 4 (part 11 of 22)